One subsystem of AGORA2 Staphylococcus aureus subsp aureus 21232, a genome-scale metabolic model of Staphylococcus aureus subsp aureus 21232, version 2.01: 8 reactions and 11 genes.

1. 4-hydroxy-tetrahydrodipicolinate synthase
   L-Aspartate 4-semialdehyde + Pyruvate ⇌ 4-hydroxy-tetrahydrodipicolinate + H2O + H+  (cytosol)
   Genes: 904737.3.12.peg

2. 4-hydroxy-tetrahydrodipicolinate reductase
   4-hydroxy-tetrahydrodipicolinate + H+ + NADH ⇌ H2O + NAD+ + 2,3,4,5-Tetrahydrodipicolinate  (cytosol)
   Genes: 904737.3.11.peg

3. L,L-diaminopimelate aminotransferase (irreversible)
   L-glutamate + H2O + H+ + 2,3,4,5-Tetrahydrodipicolinate → LL-2,6-Diaminoheptanedioate + 2-Oxoglutarate  (cytosol)
   Genes: 904737.3.10.peg

4. diaminopimelate epimerase, EC 5.1.1.7
   LL-2,6-Diaminoheptanedioate ⇌ meso-2,6-Diaminoheptanedioate  (cytosol)
   Genes: SA21232_RS04120

5. diaminopimelate decarboxylase, EC 4.1.1.20
   meso-2,6-Diaminoheptanedioate + H+ → CO2 + L-lysine  (cytosol)
   Genes: 904737.3.1203_21.peg or 904737.3.335_21.peg

6. lysine decarboxylase, EC 4.1.1.18
   H+ + L-lysine → 1,5-Diaminopentane + CO2  (cytosol)
   Genes: SA21232_RS09685

7. Acetyl-L,L-diaminopimelate aminotransferase, EC 2.6.1.-
   2-Oxoglutarate + N6-Acetyl-LL-2,6-diaminoheptanedioate ⇌ N Acetyl L 2 amino 6 oxopimelate + L-glutamate  (cytosol)
   Genes: 904737.3.1841.peg or 904737.3.774.peg or 904737.3.9.peg

8. N-acetyl-L,L-diaminopimelate deacetylase irreversible
   H2O + N6-Acetyl-LL-2,6-diaminoheptanedioate → LL-2,6-Diaminoheptanedioate + Acetate  (cytosol)
   Genes: 904737.3.8_18.peg

Genes: 904737.3.10.peg, 904737.3.11.peg, 904737.3.12.peg, 904737.3.1841.peg, 904737.3.774.peg, 904737.3.9.peg, 904737.3.8_18.peg, 904737.3.1203_21.peg, 904737.3.335_21.peg, SA21232_RS04120, SA21232_RS09685

Subsystem: Lysine metabolism